Polyketide sugar unit biosynthesis in Cronobacter sakazakii SP291
Subsystem of Path2Models BMID000000142139, a genome-scale metabolic model of Cronobacter sakazakii SP291. It holds 4 reactions and 4 genes.
The model assigns no subsystems; reactions are grouped by the KEGG pathway of their KEGG reaction, so a group may be only a fragment of its pathway. Arrows are two-way because the pipeline did not curate directions.

- H(+) + dTDP-4-dehydro-6-deoxy-L-mannose(2-) + NADPH <-> NADP(+) + dTDP-6-deoxy-beta-L-mannose in the intracellular. dTDP-6-deoxy-L-talose:NADP+ 4-oxidoreductase (EC 1.1.1.133, 1.1.1.134), encoded by CSSP291_05610. KEGG R02776, R02777.
- dTDP-4-dehydro-6-deoxy-L-mannose(2-) <-> dTDP-4-dehydro-6-deoxy-alpha-D-glucose in the intracellular. dTDP-4-dehydro-6-deoxy-D-glucose 3,5-epimerase (EC 5.1.3.13), encoded by CSSP291_05620. KEGG R06514.
- H2O + dTDP-4-dehydro-6-deoxy-alpha-D-glucose <-> dTDP-alpha-D-glucose in the intracellular. dTDPglucose 4,6-hydro-lyase (EC 4.2.1.46), encoded by CSSP291_05605. KEGG R06513.
- H(+) + diphosphate(3-) + dTDP-alpha-D-glucose <-> H(+) + dTTP(3-) + alpha-D-glucose 1-phosphate(2-) in the intracellular. dTTP:alpha-D-glucose-1-phosphate thymidylyltransferase (EC 2.7.7.24, 2.7.7.33), encoded by CSSP291_05615. KEGG R02328.